Glycerophospholipid metabolism in Capnocytophaga granulosa ATCC 51502
Subsystem of AGORA 1.03 Capnocytophaga granulosa ATCC 51502, a genome-scale metabolic model of Capnocytophaga granulosa ATCC 51502. It holds 114 reactions and 13 genes.

reaction | equation | compartment | EC | gene rule | PMID
1-tetradecanoyl-sn-glycerol 3-phosphate O-acyltransferase (n-C12:0) | 1-acyl-sn-glycerol 3-phosphate(2-) + Dodecanoyl-ACP (n-C12:0ACP) -> acyl carrier protein + 1,2-didodecanoyl-sn-glycerol 3-phosphate | cytosol | 2.3.1.51 | g.32240.CDS.1333 | -
2-methylbutanoyl-CoA[acyl-carrier-protein] transferase | 2-methylbutanoyl-CoA(4-) + acyl carrier protein <-> 2-methylbutanoyl-ACP,2-methylbutyryl-ACP + CoA | cytosol | - | g.32240.CDS.716 | -
14-methyl-hexa-decanoyl-ACP[acyl-carrier-protein] transferase | 14-methyl-hexa-decanoyl-ACP + CoA <-> acyl carrier protein + fa12coa,Anteiso-C17:0 CoA Anteisoheptadecanoyl-CoA | cytosol | - | g.32240.CDS.716 | -
12-methyl-tetra-decanoyl-ACP[acyl-carrier-protein] transferase | 12-methyl-tetra-decanoyl-ACP + CoA <-> acyl carrier protein + fa4coa,Anteiso-C15:0 CoA Anteisopentadecanoyl-CoA | cytosol | - | g.32240.CDS.716 | -
2-methylpropionyl-CoA[acyl-carrier-protein] transferase | acyl carrier protein + isobutyryl-CoA(4-) <-> 2-methylpropionyl-ACP,isobutyryl-ACP + CoA | cytosol | - | g.32240.CDS.716 | -
14-methyl-pentadecanoyl-ACP[acyl-carrier-protein] transferase | 14-methyl-pentadecanoyl-ACP + CoA <-> acyl carrier protein + fa6coa,Iso-C16:0 CoA Isohexadecanoyl-CoA | cytosol | - | g.32240.CDS.716 | -
15-methyl-hexa-decanoyl-ACP[acyl-carrier-protein] transferase | 15-methyl-hexa-decanoyl-ACP + CoA <-> acyl carrier protein + fa11coa, Iso-C17:0 CoA Isoheptadecanoyl-CoA | cytosol | - | g.32240.CDS.716 | -
13-methyl-tetra-decanoyl-ACP[acyl-carrier-protein] transferase | 13-methyl-tetra-decanoyl-ACP + CoA <-> acyl carrier protein + fa3coa,Iso-C15:0 CoA Isopentadecanoyl-CoA | cytosol | - | g.32240.CDS.716 | -
12-methyl-tridecanoyl-ACP[acyl-carrier-protein] transferase | 12-methyl-tridecanoyl-ACP + CoA <-> acyl carrier protein + fa1coa,Iso-C14:0 CoA Isotetradecanoyl-CoA | cytosol | - | g.32240.CDS.716 | -
3-methylbutanoyl-CoA[acyl-carrier-protein] transferase | acyl carrier protein + Isovaleryl-CoA <-> 3-methylbutanoyl-ACP,isovaleryl-ACP + CoA | cytosol | - | g.32240.CDS.716 | -
hexadecanoyl-ACP[acyl-carrier-protein] transferase | CoA + Palmitoyl-ACP (n-C16:0ACP) <-> acyl carrier protein + Palmitoyl-CoA (n-C16:0CoA) | cytosol | - | g.32240.CDS.716 | -
stearyl-ACP[acyl-carrier-protein] transferase | CoA + Octadecanoyl-ACP (n-C18:0ACP) <-> acyl carrier protein + Stearoyl-CoA (n-C18:0CoA) | cytosol | - | g.32240.CDS.716 | -
tetradecanoyl-ACP[acyl-carrier-protein] transferase | CoA + Myristoyl-ACP (n-C14:0ACP) <-> acyl carrier protein + Tetradecanoyl-CoA (n-C14:0CoA) | cytosol | - | g.32240.CDS.716 | -
myristoyl-1-acylglycerol-3-phosphate O-acyltransferase | 1-tetradecanoyl-sn-glycerol 3-phosphate + Tetradecanoyl-CoA (n-C14:0CoA) -> CoA + 1,2-ditetradecanoyl-sn-glycerol 3-phosphate | cytosol | - | g.32240.CDS.1333 | -
CDP-diacylglycerol synthetase (n-C14:0) | CTP + H+ + 1,2-ditetradecanoyl-sn-glycerol 3-phosphate -> CDP-1,2-ditetradecanoylglycerol + Diphosphate | cytosol | 2.7.7.41 | g.32240.CDS.2074 or g.32240.CDS.485 | -
Phosphatidylglycerol synthase (n-C14:0) | CDP-1,2-ditetradecanoylglycerol + Glycerol 3-phosphate -> CMP + H+ + Phosphatidylglycerophosphate (ditetradecanoyl, n-C14:0) | cytosol | - | g.32240.CDS.2433 | -
Phosphatidylserine syntase (n-C14:0) | CDP-1,2-ditetradecanoylglycerol + L-serine -> CMP + H+ + phosphatidylserine (ditetradecanoyl, n-C14:0) | cytosol | - | g.32240.CDS.1304 | -
Phosphatidylserine decarboxylase (n-C14:0) | H+ + phosphatidylserine (ditetradecanoyl, n-C14:0) -> CO2 + phosphatidylethanolamine (ditetradecanoyl, n-C14:0) | cytosol | - | g.32240.CDS.2384 | -
stearoyl-1-acylglycerol-3-phosphate O-acyltransferase | 1-octadecanoyl-sn-glycerol 3-phosphate + Stearoyl-CoA (n-C18:0CoA) -> CoA + 1,2-dioctadecanoyl-sn-glycerol 3-phosphate | cytosol | - | g.32240.CDS.1333 | -
CDP-diacylglycerol synthetase (n-C18:0) | CTP + H+ + 1,2-dioctadecanoyl-sn-glycerol 3-phosphate -> CDP-1,2-dioctadecanoylglycerol + Diphosphate | cytosol | 2.7.7.41 | g.32240.CDS.2074 or g.32240.CDS.485 | -
Phosphatidylglycerol synthase (n-C18:0) | CDP-1,2-dioctadecanoylglycerol + Glycerol 3-phosphate -> CMP + H+ + Phosphatidylglycerophosphate (dioctadecanoyl, n-C18:0) | cytosol | 2.7.8.5 | g.32240.CDS.2433 | -
phosphatidylglycerol phosphate phosphatase (n-C18:0) | H2O + Phosphatidylglycerophosphate (dioctadecanoyl, n-C18:0) -> Phosphatidylglycerol (dioctadecanoyl, n-C18:0) + phosphate | cytosol | 3.1.3.27 | unknown gene | -
stearoyl-cardiolipin synthase | 2 Phosphatidylglycerol (dioctadecanoyl, n-C18:0) <-> cardiolipin (tetraoctadecanoyl, n-C18:0) + Glycerol | cytosol | - | unknown gene | -
anteisoheptadecanoyl-cardiolipin synthase | 2 Phosphatidylglycerol (14-methyl-hexadecanoyl, anteiso-C17) <-> cardiolipin (14-methyl-hexadecanoyl, anteiso-C17) + Glycerol | cytosol | - | unknown gene | -
isoheptadecanoyl-cardiolipin synthase | 2 Phosphatidylglycerol (15-methyl-hexadecanoyl, iso-C17) <-> cardiolipin (15-methyl-hexadecanoyl, iso-C17) + Glycerol | cytosol | - | unknown gene | -
Glycerol Kinase | ATP + Glycerol -> ADP + Glycerol 3-phosphate + H+ | cytosol | 2.7.1.30 | unknown gene | -
glycerol-3-phosphate acyltransferase (C14:0) | Glycerol 3-phosphate + Myristoyl-ACP (n-C14:0ACP) -> 1-tetradecanoyl-sn-glycerol 3-phosphate + acyl carrier protein | cytosol | 2.3.1.15 | - | -
1-tetradecanoyl-sn-glycerol 3-phosphate O-acyltransferase (n-C14:0) | 1-tetradecanoyl-sn-glycerol 3-phosphate + Myristoyl-ACP (n-C14:0ACP) -> acyl carrier protein + 1,2-ditetradecanoyl-sn-glycerol 3-phosphate | cytosol | 2.3.1.51 | g.32240.CDS.1333 | -
anteisoheptadecanoyl-glycerol-3-phosphate O-acyltransferase | fa12coa,Anteiso-C17:0 CoA Anteisoheptadecanoyl-CoA + Glycerol 3-phosphate -> 1-anteisoheptadecanoyl-sn-glycerol 3-phosphate (14-methyl-hexadecanoyl, anteiso-C17) + CoA | cytosol | - | unknown gene | -
anteisoheptadecanoyl-1-acylglycerol-3-phosphate O-acyltransferase | 1-anteisoheptadecanoyl-sn-glycerol 3-phosphate (14-methyl-hexadecanoyl, anteiso-C17) + fa12coa,Anteiso-C17:0 CoA Anteisoheptadecanoyl-CoA -> CoA + 1,2-dianteisoheptadecanoyl-sn-glycerol 3-phosphate (14-methyl-hexadecanoyl, anteiso-C17) | cytosol | - | g.32240.CDS.1333 | -
anteisoheptadecanoyl-phosphatidate cytidylyltransferase | CTP + H+ + 1,2-dianteisoheptadecanoyl-sn-glycerol 3-phosphate (14-methyl-hexadecanoyl, anteiso-C17) -> CDP-1,2-dianteisoheptadecanoylglycerol (14-methyl-hexadecanoyl, anteiso-C17) + Diphosphate | cytosol | - | g.32240.CDS.485 or g.32240.CDS.2074 | -
anteisoheptadecanoyl-CDPdiacylglycerolsn-glycerol-3-phosphate 3-phosphatidyltransferase | CDP-1,2-dianteisoheptadecanoylglycerol (14-methyl-hexadecanoyl, anteiso-C17) + Glycerol 3-phosphate -> CMP + H+ + Phosphatidylglycerophosphate (14-methyl-hexadecanoyl, anteiso-C17) | cytosol | - | g.32240.CDS.2433 | -
anteisoheptadecanoyl-Phosphatidylglycerophosphate phosphohydrolase | H2O + Phosphatidylglycerophosphate (14-methyl-hexadecanoyl, anteiso-C17) -> Phosphatidylglycerol (14-methyl-hexadecanoyl, anteiso-C17) + phosphate | cytosol | - | unknown gene | -
anteisoheptadecanoyl-CDPdiacylglycerol-serine O-phosphatidyltransferase | CDP-1,2-dianteisoheptadecanoylglycerol (14-methyl-hexadecanoyl, anteiso-C17) + L-serine -> CMP + H+ + Phosphatidylserine (14-methyl-hexadecanoyl, anteiso-C17) | cytosol | - | g.32240.CDS.1304 | -
anteisoheptadecanoyl-phosphatidylserine decarboxylase | H+ + Phosphatidylserine (14-methyl-hexadecanoyl, anteiso-C17) -> CO2 + Phosphatidylethanolamine (14-methyl-hexadecanoyl, anteiso-C17) | cytosol | - | g.32240.CDS.2384 | -
anteisoheptadecanoyl-phosphatidic acid phosphatase | H2O + 1,2-dianteisoheptadecanoyl-sn-glycerol 3-phosphate (14-methyl-hexadecanoyl, anteiso-C17) -> 1,2-Dianteisoheptadecanoyl-sn-glycerol + phosphate | cytosol | - | - | -
anteisoheptadecanoyl-Diacylglycerol kinase | 1,2-Dianteisoheptadecanoyl-sn-glycerol + ATP -> ADP + H+ + 1,2-dianteisoheptadecanoyl-sn-glycerol 3-phosphate (14-methyl-hexadecanoyl, anteiso-C17) | cytosol | - | g.32240.CDS.636 | -
isoheptadecanoyl-glycerol-3-phosphate O-acyltransferase | Glycerol 3-phosphate + fa11coa, Iso-C17:0 CoA Isoheptadecanoyl-CoA -> 1-isoheptadecanoyl-sn-glycerol 3-phosphate (15-methyl-hexadecanoyl, iso-C17) + CoA | cytosol | - | unknown gene | -
isoheptadecanoyl-1-acylglycerol-3-phosphate O-acyltransferase | 1-isoheptadecanoyl-sn-glycerol 3-phosphate (15-methyl-hexadecanoyl, iso-C17) + fa11coa, Iso-C17:0 CoA Isoheptadecanoyl-CoA -> CoA + 1,2-diisoheptadecanoyl-sn-glycerol 3-phosphate (15-methyl-hexadecanoyl, iso-C17) | cytosol | - | g.32240.CDS.1333 | -
isoheptadecanoyl-phosphatidate cytidylyltransferase | CTP + H+ + 1,2-diisoheptadecanoyl-sn-glycerol 3-phosphate (15-methyl-hexadecanoyl, iso-C17) -> CDP-1,2-diisoheptadecanoylglycerol (15-methyl-hexadecanoyl, iso-C17) + Diphosphate | cytosol | - | g.32240.CDS.2074 or g.32240.CDS.485 | -
isoheptadecanoyl-CDPdiacylglycerolsn-glycerol-3-phosphate 3-phosphatidyltransferase | CDP-1,2-diisoheptadecanoylglycerol (15-methyl-hexadecanoyl, iso-C17) + Glycerol 3-phosphate -> CMP + H+ + Phosphatidylglycerophosphate (15-methyl-hexadecanoyl, iso-C17) | cytosol | - | g.32240.CDS.2433 | -
isoheptadecanoyl-Phosphatidylglycerophosphate phosphohydrolase | H2O + Phosphatidylglycerophosphate (15-methyl-hexadecanoyl, iso-C17) -> Phosphatidylglycerol (15-methyl-hexadecanoyl, iso-C17) + phosphate | cytosol | - | unknown gene | -
isoheptadecanoyl-CDPdiacylglycerol-serine O-phosphatidyltransferase | CDP-1,2-diisoheptadecanoylglycerol (15-methyl-hexadecanoyl, iso-C17) + L-serine -> CMP + H+ + Phosphatidylserine (15-methyl-hexadecanoyl, iso-C17) | cytosol | - | g.32240.CDS.1304 | -
isoheptadecanoyl-phosphatidylserine decarboxylase | H+ + Phosphatidylserine (15-methyl-hexadecanoyl, iso-C17) -> CO2 + Phosphatidylethanolamine (15-methyl-hexadecanoyl, iso-C17) | cytosol | - | g.32240.CDS.2384 | -
isoheptadecanoyl-phosphatidic acid phosphatase | H2O + 1,2-diisoheptadecanoyl-sn-glycerol 3-phosphate (15-methyl-hexadecanoyl, iso-C17) -> 1,2-Diisoheptadecanoyl-sn-glycerol + phosphate | cytosol | - | - | -
isoheptadecanoyl-Diacylglycerol kinase | 1,2-Diisoheptadecanoyl-sn-glycerol + ATP -> ADP + H+ + 1,2-diisoheptadecanoyl-sn-glycerol 3-phosphate (15-methyl-hexadecanoyl, iso-C17) | cytosol | - | g.32240.CDS.636 | -
Glycerol-3-Phosphate Dehydrogenase (NAD) | Glycerol 3-phosphate + NAD+ <-> Dihydroxyacetone phosphate + H+ + NADH | cytosol | 1.1.1.8, 1.1.1.94 | g.32240.CDS.22 or g.32240.CDS.22 | -
Alkaline Phosphatase | Dihydroxyacetone phosphate + H2O -> glycerone + phosphate | cytosol | 3.1.3, 3.1.3.1, 3.1.3.2 | g.32240.CDS.712 | -
glycerol-3-phosphate dehydrogenase (NADP) | Glycerol 3-phosphate + NADP+ <-> Dihydroxyacetone phosphate + H+ + NADPH | cytosol | 1.1.1.94 | g.32240.CDS.22 or g.32240.CDS.22 | -
Phosphatidylglycerol synthase (n-C12:0) | CDP-1,2-didodecanoylglycerol + Glycerol 3-phosphate -> CMP + H+ + Phosphatidylglycerophosphate (didodecanoyl, n-C12:0) | cytosol | 2.7.8.5 | g.32240.CDS.2433 | -
Phosphatidylglycerol synthase (n-C14:1) | CDP-1,2-ditetradec-7-enoylglycerol + Glycerol 3-phosphate -> CMP + H+ + Phosphatidylglycerophosphate (ditetradec-7-enoyl, n-C14:1) | cytosol | - | g.32240.CDS.2433 | -
Phosphatidylglycerol synthase (n-C16:0) | CDP-1,2-dihexadecanoylglycerol + Glycerol 3-phosphate -> CMP + H+ + Phosphatidylglycerophosphate (dihexadecanoyl, n-C16:0) | cytosol | 2.7.8.5 | g.32240.CDS.2433 | -
Phosphatidylglycerol synthase (n-C16:1) | CDP-1,2-dihexadec-9-enoylglycerol + Glycerol 3-phosphate -> CMP + H+ + Phosphatidylglycerophosphate (dihexadec-9-enoyl, n-C16:1) | cytosol | 2.7.8.5 | g.32240.CDS.2433 | -
Phosphatidylglycerol synthase (n-C18:1) | CDP-1,2-dioctadec-11-enoylglycerol + Glycerol 3-phosphate -> CMP + H+ + Phosphatidylglycerophosphate (dioctadec-11-enoyl, n-C18:1) | cytosol | 2.7.8.5 | g.32240.CDS.2433 | -
anteisopentadecanoyl-CDPdiacylglycerolsn-glycerol-3-phosphate 3-phosphatidyltransferase | CDP-1,2-dianteisopentadecanoylglycerol (12-methyl-tetradecanoyl, anteiso-C15) + Glycerol 3-phosphate -> CMP + H+ + Phosphatidylglycerophosphate (12-methyl-tetradecanoyl, anteiso-C15) | cytosol | - | g.32240.CDS.2433 | -
isotetradecanoyl-CDPdiacylglycerolsn-glycerol-3-phosphate 3-phosphatidyltransferase | CDP-1,2-diisotetradecanoylglycerol (12-methyl-tridecanoyl, iso-C14) + Glycerol 3-phosphate -> CMP + H+ + Phosphatidylglycerophosphate (12-methyltridecanoyl, iso-C14) | cytosol | - | g.32240.CDS.2433 | -
isopentadecanoyl-CDPdiacylglycerolsn-glycerol-3-phosphate 3-phosphatidyltransferase | CDP-1,2-diisopentadecanoylglycerol (13-methyl-tetradecanoyl, iso-C15) + Glycerol 3-phosphate -> CMP + H+ + Phosphatidylglycerophosphate (13-methyltetradecanoyl, iso-C15) | cytosol | - | g.32240.CDS.2433 | -
isohexadecanoyl-CDPdiacylglycerolsn-glycerol-3-phosphate 3-phosphatidyltransferase | CDP-1,2-diisohexadecanoylglycerol (14-methyl-pentadecanoyl, iso-C16) + Glycerol 3-phosphate -> CMP + H+ + Phosphatidylglycerophosphate (14-methylpentadecanoyl, iso-C16) | cytosol | - | g.32240.CDS.2433 | -
Phosphatidylserine syntase (n-C18:0) | CDP-1,2-dioctadecanoylglycerol + L-serine -> CMP + H+ + phosphatidylserine (dioctadecanoyl, n-C18:0) | cytosol | 2.7.8.8 | g.32240.CDS.1304 | -
Phosphatidylserine decarboxylase (n-C18:0) | H+ + phosphatidylserine (dioctadecanoyl, n-C18:0) -> CO2 + phosphatidylethanolamine (dioctadecanoyl, n-C18:0) | cytosol | 4.1.1.65 | g.32240.CDS.2384 | -
Phosphatidate phosphatase (n-C18:0) | H2O + 1,2-dioctadecanoyl-sn-glycerol 3-phosphate -> 1,2-Diacyl-sn-glycerol (dioctadecanoyl, n-C18:0) + phosphate | cytosol | - | - | -
diacylglycerol kinase (n-C18:0) | 1,2-Diacyl-sn-glycerol (dioctadecanoyl, n-C18:0) + ATP -> ADP + H+ + 1,2-dioctadecanoyl-sn-glycerol 3-phosphate | cytosol | - | g.32240.CDS.636 | -
palmitoyl-1-acylglycerol-3-phosphate O-acyltransferase | 1-hexadecanoyl-sn-glycerol 3-phosphate + Palmitoyl-CoA (n-C16:0CoA) -> CoA + 1,2-dihexadecanoyl-sn-glycerol 3-phosphate | cytosol | - | g.32240.CDS.1333 | -
CDP-diacylglycerol synthetase (n-C16:0) | CTP + H+ + 1,2-dihexadecanoyl-sn-glycerol 3-phosphate -> CDP-1,2-dihexadecanoylglycerol + Diphosphate | cytosol | 2.7.7.41 | g.32240.CDS.485 or g.32240.CDS.2074 | -
Phosphatidylserine syntase (n-C16:0) | CDP-1,2-dihexadecanoylglycerol + L-serine -> CMP + H+ + phosphatidylserine (dihexadecanoyl, n-C16:0) | cytosol | 2.7.8.8 | g.32240.CDS.1304 | -
Phosphatidylserine decarboxylase (n-C16:0) | H+ + phosphatidylserine (dihexadecanoyl, n-C16:0) -> CO2 + phosphatidylethanolamine (dihexadecanoyl, n-C16:0) | cytosol | 4.1.1.65 | g.32240.CDS.2384 | -
isotetradecanoyl-1-acylglycerol-3-phosphate O-acyltransferase | 1-isotetradecanoyl-sn-glycerol 3-phosphate (12-methyl-tridecanoyl, iso-C14) + fa1coa,Iso-C14:0 CoA Isotetradecanoyl-CoA -> CoA + H+ + 1,2-diisotetradecanoyl-sn-glycerol 3-phosphate (12-methyl-tridecanoyl, iso-C14) | cytosol | - | g.32240.CDS.1333 | -
isotetradecanoyl-phosphatidate cytidylyltransferase | CTP + H+ + 1,2-diisotetradecanoyl-sn-glycerol 3-phosphate (12-methyl-tridecanoyl, iso-C14) -> CDP-1,2-diisotetradecanoylglycerol (12-methyl-tridecanoyl, iso-C14) + Diphosphate | cytosol | - | g.32240.CDS.485 or g.32240.CDS.2074 | -
isotetradecanoyl-CDPdiacylglycerol-serine O-phosphatidyltransferase | CDP-1,2-diisotetradecanoylglycerol (12-methyl-tridecanoyl, iso-C14) + L-serine -> CMP + H+ + Phosphatidylserine (12-methyl-tridecanoyl, iso-C14) | cytosol | - | g.32240.CDS.1304 | -
isotetradecanoyl-phosphatidylserine decarboxylase | H+ + Phosphatidylserine (12-methyl-tridecanoyl, iso-C14) -> CO2 + Phosphatidylethanolamine (12-methyl-tridecanoyl, iso-C14) | cytosol | - | g.32240.CDS.2384 | -
isopentadecanoyl-1-acylglycerol-3-phosphate O-acyltransferase | 1-isopentadecanoyl-sn-glycerol 3-phosphate (13-methyl-tetradecanoyl, iso-C15) + fa3coa,Iso-C15:0 CoA Isopentadecanoyl-CoA -> CoA + H+ + 1,2-diisopentadecanoyl-sn-glycerol 3-phosphate (13-methyl-tetradecanoyl, iso-C15) | cytosol | - | g.32240.CDS.1333 | -
isopentadecanoyl-phosphatidate cytidylyltransferase | CTP + H+ + 1,2-diisopentadecanoyl-sn-glycerol 3-phosphate (13-methyl-tetradecanoyl, iso-C15) -> CDP-1,2-diisopentadecanoylglycerol (13-methyl-tetradecanoyl, iso-C15) + Diphosphate | cytosol | - | g.32240.CDS.2074 or g.32240.CDS.485 | -
isopentadecanoyl-CDPdiacylglycerol-serine O-phosphatidyltransferase | CDP-1,2-diisopentadecanoylglycerol (13-methyl-tetradecanoyl, iso-C15) + L-serine -> CMP + H+ + Phosphatidylserine (13-methyl-tetradecanoyl, iso-C15) | cytosol | - | g.32240.CDS.1304 | -
isopentadecanoyl-phosphatidylserine decarboxylase | H+ + Phosphatidylserine (13-methyl-tetradecanoyl, iso-C15) -> CO2 + Phosphatidylethanolamine (13-methyl-tetradecanoyl, iso-C15) | cytosol | - | g.32240.CDS.2384 | -
isohexadecanoyl-1-acylglycerol-3-phosphate O-acyltransferase | 1-isohexadecanoyl-sn-glycerol 3-phosphate (14-methyl-pentadecanoyl, iso-C16) + fa6coa,Iso-C16:0 CoA Isohexadecanoyl-CoA -> CoA + H+ + 1,2-diisohexadecanoyl-sn-glycerol 3-phosphate (14-methyl-pentadecanoyl, iso-C16) | cytosol | - | g.32240.CDS.1333 | -
isohexadecanoyl-phosphatidate cytidylyltransferase | CTP + H+ + 1,2-diisohexadecanoyl-sn-glycerol 3-phosphate (14-methyl-pentadecanoyl, iso-C16) -> CDP-1,2-diisohexadecanoylglycerol (14-methyl-pentadecanoyl, iso-C16) + Diphosphate | cytosol | - | g.32240.CDS.2074 or g.32240.CDS.485 | -
isohexadecanoyl-CDPdiacylglycerol-serine O-phosphatidyltransferase | CDP-1,2-diisohexadecanoylglycerol (14-methyl-pentadecanoyl, iso-C16) + L-serine -> CMP + H+ + Phosphatidylserine (14-methyl-pentadecanoyl, iso-C16) | cytosol | - | g.32240.CDS.1304 | -
isohexadecanoyl-phosphatidylserine decarboxylase | H+ + Phosphatidylserine (14-methyl-pentadecanoyl, iso-C16) -> CO2 + Phosphatidylethanolamine (14-methyl-pentadecanoyl, iso-C16) | cytosol | - | g.32240.CDS.2384 | -
anteisopentadecanoyl-1-acylglycerol-3-phosphate O-acyltransferase | 1-anteisopentadecanoyl-sn-glycerol 3-phosphate (12-methyl-tetradecanoyl, anteiso-C15) + fa4coa,Anteiso-C15:0 CoA Anteisopentadecanoyl-CoA -> CoA + H+ + 1,2-dianteisopentadecanoyl-sn-glycerol 3-phosphate (12-methyl-tetradecanoyl, anteiso-C15) | cytosol | - | g.32240.CDS.1333 | -
anteisopentadecanoyl-phosphatidate cytidylyltransferase | CTP + H+ + 1,2-dianteisopentadecanoyl-sn-glycerol 3-phosphate (12-methyl-tetradecanoyl, anteiso-C15) -> CDP-1,2-dianteisopentadecanoylglycerol (12-methyl-tetradecanoyl, anteiso-C15) + Diphosphate | cytosol | - | g.32240.CDS.485 or g.32240.CDS.2074 | -
anteisopentadecanoyl-CDPdiacylglycerol-serine O-phosphatidyltransferase | CDP-1,2-dianteisopentadecanoylglycerol (12-methyl-tetradecanoyl, anteiso-C15) + L-serine -> CMP + H+ + Phosphatidylserine (12-methyl-tetradecanoyl, anteiso-C15) | cytosol | - | g.32240.CDS.1304 | -
anteisopentadecanoyl-phosphatidylserine decarboxylase | H+ + Phosphatidylserine (12-methyl-tetradecanoyl, anteiso-C15) -> CO2 + Phosphatidylethanolamine (12-methyl-tetradecanoyl, anteiso-C15) | cytosol | - | g.32240.CDS.2384 | -
CDP-diacylglycerol synthetase (n-C12:0) | CTP + H+ + 1,2-didodecanoyl-sn-glycerol 3-phosphate -> CDP-1,2-didodecanoylglycerol + Diphosphate | cytosol | 2.7.7.41 | g.32240.CDS.2074 or g.32240.CDS.485 | -
Phosphatidylserine syntase (n-C12:0) | CDP-1,2-didodecanoylglycerol + L-serine -> CMP + H+ + phosphatidylserine (didodecanoyl, n-C12:0) | cytosol | 2.7.8.8 | g.32240.CDS.1304 | -
Phosphatidylserine decarboxylase (n-C12:0) | H+ + phosphatidylserine (didodecanoyl, n-C12:0) -> CO2 + phosphatidylethanolamine (didodecanoyl, n-C12:0) | cytosol | 4.1.1.65 | g.32240.CDS.2384 | -
1-tetradec-7-enoyl-sn-glycerol 3-phosphate O-acyltransferase (n-C14:1) | 1-tetradec-7-enoyl-sn-glycerol 3-phosphate + cis-tetradec-7-enoyl-[acyl-carrier protein] (n-C14:1) -> acyl carrier protein + 1,2-ditetradec-7-enoyl-sn-glycerol 3-phosphate | cytosol | 2.3.1.51 | g.32240.CDS.1333 | -
CDP-diacylglycerol synthetase (n-C14:1) | CTP + H+ + 1,2-ditetradec-7-enoyl-sn-glycerol 3-phosphate -> CDP-1,2-ditetradec-7-enoylglycerol + Diphosphate | cytosol | 2.7.7.41 | g.32240.CDS.485 or g.32240.CDS.2074 | -
Phosphatidylserine syntase (n-C14:1) | CDP-1,2-ditetradec-7-enoylglycerol + L-serine -> CMP + H+ + phosphatidylserine (ditetradec-7-enoyl, n-C14:1) | cytosol | - | g.32240.CDS.1304 | -
Phosphatidylserine decarboxylase (n-C14:1) | H+ + phosphatidylserine (ditetradec-7-enoyl, n-C14:1) -> CO2 + phosphatidylethanolamine (ditetradec-7-enoyl, n-C14:1) | cytosol | - | g.32240.CDS.2384 | -
1-hexadecanoyl-sn-glycerol 3-phosphate O-acyltransferase (n-C16:0) | 1-hexadecanoyl-sn-glycerol 3-phosphate + Palmitoyl-ACP (n-C16:0ACP) -> acyl carrier protein + 1,2-dihexadecanoyl-sn-glycerol 3-phosphate | cytosol | 2.3.1.51 | g.32240.CDS.1333 | -
1-hexadec-7-enoyl-sn-glycerol 3-phosphate O-acyltransferase (n-C16:1) | 1-hexadec-9-enoyl-sn-glycerol 3-phosphate + cis-hexadec-9-enoyl-[acyl-carrier protein] (n-C16:1) -> acyl carrier protein + 1,2-dihexadec-9-enoyl-sn-glycerol 3-phosphate | cytosol | 2.3.1.51 | g.32240.CDS.1333 | -
CDP-diacylglycerol synthetase (n-C16:1) | CTP + H+ + 1,2-dihexadec-9-enoyl-sn-glycerol 3-phosphate -> CDP-1,2-dihexadec-9-enoylglycerol + Diphosphate | cytosol | 2.7.7.41 | g.32240.CDS.2074 or g.32240.CDS.485 | -
Phosphatidylserine syntase (n-C16:1) | CDP-1,2-dihexadec-9-enoylglycerol + L-serine -> CMP + H+ + phosphatidylserine (dihexadec-9-enoyl, n-C16:1) | cytosol | 2.7.8.8 | g.32240.CDS.1304 | -
Phosphatidylserine decarboxylase (n-C16:1) | H+ + phosphatidylserine (dihexadec-9-enoyl, n-C16:1) -> CO2 + phosphatidylethanolamine (dihexadec-9enoyl, n-C16:1) | cytosol | 4.1.1.65 | g.32240.CDS.2384 | -
1-octadecanoyl-sn-glycerol 3-phosphate O-acyltransferase (n-C18:0) | 1-octadecanoyl-sn-glycerol 3-phosphate + Octadecanoyl-ACP (n-C18:0ACP) -> acyl carrier protein + 1,2-dioctadecanoyl-sn-glycerol 3-phosphate | cytosol | 2.3.1.51 | g.32240.CDS.1333 | -
1-octadec-7-enoyl-sn-glycerol 3-phosphate O-acyltransferase (n-C18:1) | 1-octadec-11-enoyl-sn-glycerol 3-phosphate + cis-octadec-11-enoyl-[acyl-carrier protein] (n-C18:1) -> acyl carrier protein + 1,2-dioctadec-11-enoyl-sn-glycerol 3-phosphate | cytosol | 2.3.1.51 | g.32240.CDS.1333 | -
CDP-diacylglycerol synthetase (n-C18:1) | CTP + H+ + 1,2-dioctadec-11-enoyl-sn-glycerol 3-phosphate -> CDP-1,2-dioctadec-11-enoylglycerol + Diphosphate | cytosol | 2.7.7.41 | g.32240.CDS.2074 or g.32240.CDS.485 | -
Phosphatidylserine syntase (n-C18:1) | CDP-1,2-dioctadec-11-enoylglycerol + L-serine -> CMP + H+ + phosphatidylserine (dioctadec-11-enoyl, n-C18:1) | cytosol | 2.7.8.8 | g.32240.CDS.1304 | -
Phosphatidylserine decarboxylase (n-C18:1) | H+ + phosphatidylserine (dioctadec-11-enoyl, n-C18:1) -> CO2 + phosphatidylethanolamine (dioctadec-11-enoyl, n-C18:1) | cytosol | 4.1.1.65 | g.32240.CDS.2384 | -
diacylglycerol kinase (n-C12:0) | 1,2-Diacyl-sn-glycerol (didodecanoyl, n-C12:0) + ATP -> ADP + H+ + 1,2-didodecanoyl-sn-glycerol 3-phosphate | cytosol | - | g.32240.CDS.636 | -
diacylglycerol kinase (n-C14:0) | 1,2-Diacyl-sn-glycerol (ditetradecanoyl, n-C14:0) + ATP -> ADP + H+ + 1,2-ditetradecanoyl-sn-glycerol 3-phosphate | cytosol | - | g.32240.CDS.636 | -
diacylglycerol kinase (n-C14:1) | 1,2-Diacyl-sn-glycerol (ditetradec-7-enoyl, n-C14:1) + ATP -> ADP + H+ + 1,2-ditetradec-7-enoyl-sn-glycerol 3-phosphate | cytosol | - | g.32240.CDS.636 | -
diacylglycerol kinase (n-C16:0) | 1,2-Diacyl-sn-glycerol (dihexadecanoyl, n-C16:0) + ATP -> ADP + H+ + 1,2-dihexadecanoyl-sn-glycerol 3-phosphate | cytosol | 2.7.1.107 | g.32240.CDS.636 | -
diacylglycerol kinase (n-C16:1) | 1,2-Diacyl-sn-glycerol (dihexadec-9-enoyl, n-C16:1) + ATP -> ADP + H+ + 1,2-dihexadec-9-enoyl-sn-glycerol 3-phosphate | cytosol | - | g.32240.CDS.636 | -
diacylglycerol kinase (n-C18:1) | 1,2-Diacyl-sn-glycerol (dioctadec-11-enoyl, n-C18:1) + ATP -> ADP + H+ + 1,2-dioctadec-11-enoyl-sn-glycerol 3-phosphate | cytosol | - | g.32240.CDS.636 | -
Glycerophosphodiester Phosphodiesterase (Glycerophosphocholine) | sn-Glycero-3-phosphocholine + H2O -> Choline + Glycerol 3-phosphate + H+ | cytosol | 3.1.4.2, 3.1.4.46 | g.32240.CDS.1451 | -
Choline Kinase | ATP + Choline -> ADP + choline phosphate(1-) + H+ | cytosol | 2.7.1.32 | g.32240.CDS.1288 | -
Glycerophosphodiester phosphodiesterase (Glycerophosphoethanolamine) | sn-Glycero-3-phosphoethanolamine + H2O -> Ethanolamine + Glycerol 3-phosphate + H+ | cytosol | 3.1.4.2, 3.1.4.46 | g.32240.CDS.1451 | -
Glycerophosphodiester phosphodiesterase (Glycerophosphoglycerol) | Glycerophosphoglycerol + H2O -> Glycerol 3-phosphate + Glycerol + H+ | cytosol | 3.1.4.46 | g.32240.CDS.1451 | -
anteisopentadecanoyl-Diacylglycerol kinase | 1,2-Dianteisopentadecanoyl-sn-glycerol + ATP -> ADP + H+ + 1,2-dianteisopentadecanoyl-sn-glycerol 3-phosphate (12-methyl-tetradecanoyl, anteiso-C15) | cytosol | - | g.32240.CDS.636 | -
isohexadecanoyl-Diacylglycerol kinase | 1,2-Diisohexadecanoyl-sn-glycerol + ATP -> ADP + H+ + 1,2-diisohexadecanoyl-sn-glycerol 3-phosphate (14-methyl-pentadecanoyl, iso-C16) | cytosol | - | g.32240.CDS.636 | -
isopentadecanoyl-Diacylglycerol kinase | 1,2-Diisopentadecanoyl-sn-glycerol + ATP -> ADP + H+ + 1,2-diisopentadecanoyl-sn-glycerol 3-phosphate (13-methyl-tetradecanoyl, iso-C15) | cytosol | - | g.32240.CDS.636 | -
isotetradecanoyl-Diacylglycerol kinase | 1,2-Diisotetradecanoyl-sn-glycerol + ATP -> ADP + H+ + 1,2-diisotetradecanoyl-sn-glycerol 3-phosphate (12-methyl-tridecanoyl, iso-C14) | cytosol | - | g.32240.CDS.636 | -
Phosphoethanolamine Cytidyltransferase | CTP + O-phosphonatoethanaminium(1-) + H+ -> CDP-ethanolamine(1-) + Diphosphate | cytosol | 2.7.7.14 | g.32240.CDS.86 | -

Genes: g.32240.CDS.716, g.32240.CDS.1333, g.32240.CDS.712, g.32240.CDS.1288, g.32240.CDS.636, g.32240.CDS.2074, g.32240.CDS.485, g.32240.CDS.22, g.32240.CDS.1451, g.32240.CDS.86, g.32240.CDS.2433, g.32240.CDS.2384, g.32240.CDS.1304